428_or_mb1_mdr_rdr_dp_mb2_lib_bz_fix (JorgeAEP/JorgeEspejel_MasterThesis): Histidine metabolism
Organism: an organism or community that the file does not name
16 reactions and 18 genes.
The model file names no subsystems; reactions are grouped by the subsystem or pathway that their identifiers have in BiGG, VMH, KEGG or MetaCyc, so a group may be only a fragment of its pathway.

1. Phosphoribosylpyrophosphate synthetase (PRPPS), EC 2.7.6.1
   ATP + Alpha-D-Ribose 5-phosphate <-> AMP + H+ + 5-Phospho-alpha-D-ribose 1-diphosphate  (cytosol)
   Genes: IHNGAE_01598

2. ATP phosphoribosyltransferase (ATPPRT), EC 2.4.2.17
   ATP + 5-Phospho-alpha-D-ribose 1-diphosphate -> Diphosphate + 1-(5-Phosphoribosyl)-ATP  (cytosol)
   Genes: IHNGAE_01499 or (IHNGAE_01499 and IHNGAE_03715)

3. Phosphoribosyl-ATP pyrophosphatase (PRATPP), EC 3.6.1.31
   H2O + 1-(5-Phosphoribosyl)-ATP -> H+ + Diphosphate + 1-(5-Phosphoribosyl)-AMP  (cytosol)
   Genes: IHNGAE_01510 or IHNGAE_01511

4. Phosphoribosyl-AMP cyclohydrolase (PRAMPC), EC 3.5.4.19
   H2O + 1-(5-Phosphoribosyl)-AMP -> 1-(5-Phosphoribosyl)-5-[(5-phosphoribosylamino)methylideneamino]imidazole-4-carboxamide  (cytosol)
   Genes: IHNGAE_01510

5. 1-(5-phosphoribosyl)-5-[(5-phosphoribosylamino)methylideneamino)imidazole-4-carboxamide isomerase (PRMICI), EC 5.3.1.16
   1-(5-Phosphoribosyl)-5-[(5-phosphoribosylamino)methylideneamino]imidazole-4-carboxamide <-> 5-[(5-phospho-1-deoxyribulos-1-ylamino)methylideneamino]-1-(5-phosphoribosyl)imidazole-4-carboxamide  (cytosol)
   Genes: IHNGAE_01508

6. Imidazole-glycerol-3-phosphate synthase (IG3PS), EC 2.4.2.-, 4.1.3.-
   L-Glutamine + 5-[(5-phospho-1-deoxyribulos-1-ylamino)methylideneamino]-1-(5-phosphoribosyl)imidazole-4-carboxamide -> 5-Amino-1-(5-Phospho-D-ribosyl)imidazole-4-carboxamide + D-erythro-1-(Imidazol-4-yl)glycerol 3-phosphate + L-Glutamate + H+  (cytosol)
   Genes: IHNGAE_01507 or IHNGAE_01509 or (IHNGAE_01507 and IHNGAE_01509)

7. Imidazoleglycerol-phosphate dehydratase (IGPDH), EC 4.2.1.19
   D-erythro-1-(Imidazol-4-yl)glycerol 3-phosphate -> H2O + 3-(Imidazol-4-yl)-2-oxopropyl phosphate  (cytosol)
   Genes: IHNGAE_01506

8. Histidinol-phosphate transaminase (HSTPT), EC 2.6.1.9
   L-Glutamate + 3-(Imidazol-4-yl)-2-oxopropyl phosphate -> 2-Oxoglutarate + L-Histidinol phosphate  (cytosol)
   Genes: IHNGAE_01505

9. Histidinol-phosphatase (HISTP), EC 3.1.3.15
   H2O + L-Histidinol phosphate -> L-Histidinol + Phosphate  (cytosol)
   Genes: IHNGAE_01186 or IHNGAE_01913

10. Histidinol dehydrogenase, cytosol (HDH), EC 1.1.1.23
   H2O + L-Histidinol + 2 NAD+ -> 3 H+ + L-Histidine + 2 NADH  (cytosol)
   Genes: IHNGAE_01500

11. Histidase r (HISDr), EC 4.3.1.3
   L-Histidine -> Ammonium + Urocanate  (cytosol)
   Genes: IHNGAE_03323

12. Urocanase (URCN), EC 4.2.1.49
   H2O + Urocanate -> 4-Imidazolone-5-propanoate  (cytosol)
   Genes: IHNGAE_03322

13. Imidazolonepropionase (IZPN), EC 3.5.2.7
   4-Imidazolone-5-propanoate + H2O -> N-Formimidoyl-L-glutamate  (cytosol)
   Genes: IHNGAE_03315

14. N formimino L glutamate inimohydrolase (FORGLUIH2)
   N-Formimidoyl-L-glutamate + H2O -> N-Formyl-L-glutamate + Ammonium  (cytosol)
   Genes: IHNGAE_03314

15. N Formyl L glutamate amidohydrolase (NFORGLUAH2)
   H2O + N-Formyl-L-glutamate -> Formate + L-Glutamate  (cytosol)
   Genes: IHNGAE_03313

16. Histidinol dehydrogenase (HISTD), EC 1.1.1.23
   H2O + L-Histidinol + 2 NAD+ -> 3 H+ + L-Histidine + 2 NADH  (cytosol)
   Genes: IHNGAE_01500